A KEGG organism pathway
Organism: Palleronia sp. THAF1 (Prokaryotes > Bacteria > Alphaproteobacteria > Palleronia)
Derived from the reference map by orthology, which does not show that the pathway is active here.

## Reactions
- UDP-N-acetyl-alpha-D-glucosamine => UDP-N-acetyl-3-(1-carboxyvinyl)-D-glucosamine. Phosphoenolpyruvate + UDP-N-acetyl-alpha-D-glucosamine <=> UDP-N-acetyl-3-(1-carboxyvinyl)-D-glucosamine + Orthophosphate (R00660, EC 2.5.1.7). Catalysed by UDP-N-acetylglucosamine 1-carboxyvinyltransferase: murA (FIU81_03375).
- UDP-N-acetyl-3-(1-carboxyvinyl)-D-glucosamine => UDP-N-acetylmuramate. UDP-N-acetylmuramate + NAD+ <=> UDP-N-acetyl-3-(1-carboxyvinyl)-D-glucosamine + NADH + H+ (R03191, EC 1.3.1.98). Catalysed by UDP-N-acetylmuramate dehydrogenase: murB (FIU81_11390).
- UDP-N-acetylmuramate => UDP-N-acetylmuramoyl-L-alanine. ATP + UDP-N-acetylmuramate + L-Alanine <=> ADP + Orthophosphate + UDP-N-acetylmuramoyl-L-alanine (R03193, EC 6.3.2.8). Catalysed by UDP-N-acetylmuramate--alanine ligase: murC (FIU81_11405).
- UDP-N-acetylmuramoyl-L-alanine => UDP-N-acetylmuramoyl-L-alanyl-D-glutamate. ATP + UDP-N-acetylmuramoyl-L-alanine + D-Glutamate <=> ADP + Orthophosphate + UDP-N-acetylmuramoyl-L-alanyl-D-glutamate (R02783, EC 6.3.2.9). Catalysed by UDP-N-acetylmuramoylalanine--D-glutamate ligase: murD (FIU81_11425).
- UDP-N-acetylmuramoyl-L-alanyl-gamma-D-glutamyl-L-lysine + D-Alanyl-D-alanine => UDPMurNAc(oyl-L-Ala-D-gamma-Glu-L-Lys-D-Ala-D-Ala). ATP + UDP-N-acetylmuramoyl-L-alanyl-gamma-D-glutamyl-L-lysine + D-Alanyl-D-alanine <=> ADP + Orthophosphate + UDPMurNAc(oyl-L-Ala-D-gamma-Glu-L-Lys-D-Ala-D-Ala) (R04573, EC 6.3.2.10). Catalysed by UDP-N-acetylmuramoyl-tripeptide--D-alanyl-D-alanine ligase: murF (FIU81_11435).
- UDPMurNAc(oyl-L-Ala-D-gamma-Glu-L-Lys-D-Ala-D-Ala) + di-trans,poly-cis-Undecaprenyl phosphate => MurAc(oyl-L-Ala-D-gamma-Glu-L-Lys-D-Ala-D-Ala)-diphospho-undecaprenol. UDPMurNAc(oyl-L-Ala-D-gamma-Glu-L-Lys-D-Ala-D-Ala) + di-trans,poly-cis-Undecaprenyl phosphate <=> UMP + MurAc(oyl-L-Ala-D-gamma-Glu-L-Lys-D-Ala-D-Ala)-diphospho-undecaprenol (R05629, EC 2.7.8.13). Catalysed by phospho-N-acetylmuramoyl-pentapeptide-transferase: mraY (FIU81_11430).
- MurAc(oyl-L-Ala-D-gamma-Glu-L-Lys-D-Ala-D-Ala)-diphospho-undecaprenol => Undecaprenyl-diphospho-N-acetylmuramoyl-(N-acetylglucosamine)-L-alanyl-gamma-D-glutamyl-L-lysyl-D-alanyl-D-alanine. MurAc(oyl-L-Ala-D-gamma-Glu-L-Lys-D-Ala-D-Ala)-diphospho-undecaprenol + UDP-N-acetyl-alpha-D-glucosamine <=> Undecaprenyl-diphospho-N-acetylmuramoyl-(N-acetylglucosamine)-L-alanyl-gamma-D-glutamyl-L-lysyl-D-alanyl-D-alanine + UDP (R05662, EC 2.4.1.227). Catalysed by UDP-N-acetylglucosamine--N-acetylmuramyl-(pentapeptide) pyrophosphoryl-undecaprenol N-acetylglucosamine transferase: murG (FIU81_11410).
- UDP-N-acetylmuramoyl-L-alanyl-D-glutamate => UDP-N-acetylmuramoyl-L-alanyl-gamma-D-glutamyl-meso-2,6-diaminopimelate. ATP + UDP-N-acetylmuramoyl-L-alanyl-D-glutamate + meso-2,6-Diaminoheptanedioate <=> ADP + Orthophosphate + UDP-N-acetylmuramoyl-L-alanyl-gamma-D-glutamyl-meso-2,6-diaminopimelate (R02788, EC 6.3.2.13). Catalysed by UDP-N-acetylmuramoyl-L-alanyl-D-glutamate--2,6-diaminopimelate ligase: murE (FIU81_11440).
- UDP-N-acetylmuramoyl-L-alanyl-gamma-D-glutamyl-meso-2,6-diaminopimelate + D-Alanyl-D-alanine => UDP-N-acetylmuramoyl-L-alanyl-D-glutamyl-6-carboxy-L-lysyl-D-alanyl-D-alanine. ATP + UDP-N-acetylmuramoyl-L-alanyl-gamma-D-glutamyl-meso-2,6-diaminopimelate + D-Alanyl-D-alanine <=> ADP + Orthophosphate + UDP-N-acetylmuramoyl-L-alanyl-D-glutamyl-6-carboxy-L-lysyl-D-alanyl-D-alanine (R04617, EC 6.3.2.10). Catalysed by UDP-N-acetylmuramoyl-tripeptide--D-alanyl-D-alanine ligase: murF.
- UDP-N-acetylmuramoyl-L-alanyl-D-glutamyl-6-carboxy-L-lysyl-D-alanyl-D-alanine + di-trans,poly-cis-Undecaprenyl phosphate => Undecaprenyl-diphospho-N-acetylmuramoyl-L-alanyl-D-glutamyl-meso-2,6-diaminopimeloyl-D-alanyl-D-alanine. UDP-N-acetylmuramoyl-L-alanyl-D-glutamyl-6-carboxy-L-lysyl-D-alanyl-D-alanine + di-trans,poly-cis-Undecaprenyl phosphate <=> UMP + Undecaprenyl-diphospho-N-acetylmuramoyl-L-alanyl-D-glutamyl-meso-2,6-diaminopimeloyl-D-alanyl-D-alanine (R05630, EC 2.7.8.13). Catalysed by phospho-N-acetylmuramoyl-pentapeptide-transferase: mraY.
- Undecaprenyl-diphospho-N-acetylmuramoyl-L-alanyl-D-glutamyl-meso-2,6-diaminopimeloyl-D-alanyl-D-alanine => Undecaprenyl-diphospho-N-acetylmuramoyl-(N-acetylglucosamine)-L-alanyl-D-glutamyl-meso-2,6-diaminopimeloyl-D-alanyl-D-alanine. Undecaprenyl-diphospho-N-acetylmuramoyl-L-alanyl-D-glutamyl-meso-2,6-diaminopimeloyl-D-alanyl-D-alanine + UDP-N-acetyl-alpha-D-glucosamine <=> Undecaprenyl-diphospho-N-acetylmuramoyl-(N-acetylglucosamine)-L-alanyl-D-glutamyl-meso-2,6-diaminopimeloyl-D-alanyl-D-alanine + UDP (R05032, EC 2.4.1.227). Catalysed by UDP-N-acetylglucosamine--N-acetylmuramyl-(pentapeptide) pyrophosphoryl-undecaprenol N-acetylglucosamine transferase: murG.
- UDP-N-acetyl-3-(1-carboxyvinyl)-D-glucosamine => UDP-N-acetylmuramate. UDP-N-acetylmuramate + NADP+ <=> UDP-N-acetyl-3-(1-carboxyvinyl)-D-glucosamine + NADPH + H+ (R03192, EC 1.3.1.98). Catalysed by UDP-N-acetylmuramate dehydrogenase: murB.
- D-Alanine <=> D-Alanyl-D-alanine. ATP + 2 D-Alanine <=> ADP + Orthophosphate + D-Alanyl-D-alanine (R01150, EC 6.3.2.4). Catalysed by D-alanine-D-alanine ligase: ddlB (FIU81_11385).
- trans,trans-Farnesyl diphosphate => di-trans,poly-cis-Undecaprenyl diphosphate. trans,trans-Farnesyl diphosphate + 8 Isopentenyl diphosphate <=> di-trans,poly-cis-Undecaprenyl diphosphate + 8 Diphosphate (R06447, EC 2.5.1.31). Catalysed by undecaprenyl diphosphate synthase: ispU (FIU81_09425).
- di-trans,poly-cis-Undecaprenyl diphosphate => di-trans,poly-cis-Undecaprenyl phosphate. di-trans,poly-cis-Undecaprenyl diphosphate + H2O <=> di-trans,poly-cis-Undecaprenyl phosphate + Orthophosphate (R05627, EC 3.6.1.27). Catalysed by undecaprenyl-diphosphatase: uppP (FIU81_15420).

## Other genes on the map
- pbpG2 (FIU81_15400): Penicillin-binding protein 2D [K03814; EC 2.4.99.28]
- mrcA (FIU81_08000): Penicillin-binding protein 1A [K05366; EC 2.4.99.28, 3.4.16.4]
- spoVD (FIU81_08405): Stage V sporulation protein D [K05515; EC 3.4.16.4]
- ftsI (FIU81_11445): Peptidoglycan synthase FtsI [K03587; EC 3.4.16.4]
- dacC (FIU81_04530): D-alanyl-D-alanine carboxypeptidase DacC precursor [K07258; EC 3.4.16.4]
- dacB (FIU81_02455): D-alanyl-D-alanine carboxypeptidase DacB precursor [K07259; EC 3.4.16.4, 3.4.21.-]

The pathway described above: Peptidoglycan biosynthesis - Palleronia sp. THAF1
KEGG pathway maru00550
Class: Metabolism > Glycan biosynthesis and metabolism

Peptidoglycan is a macromolecule made of long aminosugar strands cross-linked by short peptides. It forms the cell wall in bacteria surrounding the cytoplasmic membrane. The glycan strands are typically comprised of repeating N-acetylglucosamine (GlcNAc) and N-acetylmuramic acid (MurNAc) disaccharides. Each MurNAc is linked to a peptide of three to five amino acid residues. Disaccharide subunits are first assembled on the cytoplasmic side of the bacterial membrane on a polyisoprenoid anchor (lipid I and II). Polymerization of disaccharide subunits by transglycosylases and cross-linking of glycan strands by transpeptidases occur on the other side of the membrane. Bacterial cell wall biosynthesis inhibitors form a major class of antibiotics.
